Toluene degradation in Cutibacterium avidum
Subsystem of 33010.11 (emmamglass/PATHGENN), a genome-scale metabolic model of Cutibacterium avidum. It holds 3 reactions and 1 gene.
The model file names no subsystems; reactions are grouped by the subsystem or pathway that their identifiers have in BiGG, VMH, KEGG or MetaCyc, so a group may be only a fragment of its pathway.
The model names genes by KEGG entries, such as llu:AKJ09_01258. These are probably homologs, not this organism's own genes.

1. Dienelactone Hydrolase (rxn16084_c), EC 3.1.1.45
   2-Chloro-5-methyl-cis-dienelactone + H2O <=> 2-Chloro-5-methylmaleylacetate + H+  (cytosol)
   Genes: llu:AKJ09_01258

2. Dienelactone Hydrolase (rxn16082_c), EC 3.1.1.45
   3-Chloro-2-methylmaleylacetate + H+ => 3-Chloro-2-methyldienelactone + H2O  (cytosol)
   Genes: llu:AKJ09_01258

3. 4-Hydroxybenzaldehyde:NADP+ oxidoreductase (rxn00958_c), EC 1.2.1.7
   p-Hydroxybenzaldehyde + H2O + NADP => 4-Hydroxybenzoate + NADPH + 2 H+  (cytosol)